One subsystem of Genome-scale metabolic model for hepatocytes, iHepatocytes2322 (SysBioChalmers/EnzymeConstrained_humanModels), a genome-scale metabolic model of an organism or community that the file does not name: 21 reactions and 32 genes.

1. HMR_5130, EC 6.1.1.1
   ATP + tRNA(tyr) + tyrosine -> AMP + L-tyrosyl-tRNA(tyr) + PPi  (cytosol)
   Genes: YARS or YARS2

2. HMR_5131, EC 6.1.1.7
   alanine + ATP + tRNA(ala) -> AMP + L-alanyl-tRNA(ala) + PPi  (cytosol)
   Genes: AARS or AARS2

3. HMR_5132, EC 6.1.1.19
   arginine + ATP + tRNA(arg) -> AMP + L-arginyl-tRNA(arg) + PPi  (cytosol)
   Genes: RARS2

4. HMR_5133, EC 6.1.1.22
   asparagine + ATP + tRNA(asn) -> AMP + L-asparaginyl-tRNA(asn) + PPi  (cytosol)
   Genes: NARS or NARS2

5. HMR_5134, EC 6.1.1.12
   aspartate + ATP + tRNA(asp) -> AMP + L-aspartyl-tRNA(asp) + PPi  (cytosol)
   Genes: DARS or DARS2

6. HMR_5135, EC 6.1.1.16
   ATP + cysteine + tRNA(cys) -> AMP + L-cysteinyl-tRNA(cys) + PPi  (cytosol)
   Genes: CARS2

7. HMR_5136, EC 6.1.1.18
   ATP + glutamine + tRNA(gln) -> AMP + L-glutaminyl-tRNA(gln) + PPi  (cytosol)
   Genes: QARS

8. HMR_5137, EC 6.1.1.17
   ATP + glutamate + tRNA(glu) -> AMP + L-glutamyl-tRNA(glu) + PPi  (cytosol)
   Genes: EARS2 or EPRS

9. HMR_5138, EC 6.1.1.14
   ATP + glycine + tRNA(gly) -> AMP + glycyl-tRNA(gly) + PPi  (cytosol)
   Genes: GARS

10. HMR_5139, EC 6.1.1.21
   ATP + histidine + tRNA(his) -> AMP + L-histidyl-tRNA(his) + PPi  (cytosol)
   Genes: HARS2 or HARS

11. HMR_5140, EC 6.1.1.5
   ATP + isoleucine + tRNA(ile) -> AMP + L-isoleucyl-tRNA(ile) + PPi  (cytosol)
   Genes: IARS2 or IARS

12. HMR_5141, EC 6.1.1.4
   ATP + leucine + tRNA(leu) -> AMP + L-leucyl-tRNA(leu) + PPi  (cytosol)
   Genes: LARS2 or LARS

13. HMR_5142, EC 6.1.1.6
   ATP + lysine + tRNA(lys) -> AMP + L-lysyl-tRNA(lys) + PPi  (cytosol)
   Genes: KARS

14. HMR_5143, EC 6.1.1.10
   ATP + methionine + tRNA(met) -> AMP + L-methionyl-tRNA(met) + PPi  (cytosol)
   Genes: MARS or MARS2

15. HMR_5144, EC 2.1.2.9
   10-formyl-THF + L-methionyl-tRNA(met) -> N-formylmethionyl-tRNA + THF  (cytosol)
   Genes: MTFMT

16. HMR_5145, EC 6.1.1.20
   ATP + phenylalanine + tRNA(phe) -> AMP + L-phenylalanyl-tRNA(phe) + PPi  (cytosol)
   Genes: FARS2

17. HMR_5146, EC 6.1.1.15
   ATP + proline + tRNA(pro) -> AMP + L-prolyl-tRNA(pro) + PPi  (cytosol)
   Genes: EPRS or PARS2

18. HMR_5147, EC 6.1.1.11
   ATP + serine + tRNA(ser) -> AMP + L-seryl-tRNA(ser) + PPi  (cytosol)
   Genes: SARS2

19. HMR_5148, EC 6.1.1.3
   ATP + threonine + tRNA(thr) -> AMP + L-threonyl-tRNA(thr) + PPi  (cytosol)
   Genes: TARS or TARS2

20. HMR_5149, EC 6.1.1.2
   ATP + tRNA(trp) + tryptophan -> AMP + L-tryptophanyl-tRNA(trp) + PPi  (cytosol)
   Genes: WARS

21. HMR_5150, EC 6.1.1.9
   ATP + tRNA(val) + valine -> AMP + L-valyl-tRNA(val) + PPi  (cytosol)
   Genes: VARS2 or VARS

Genes: YARS, YARS2, AARS, AARS2, RARS2, NARS, NARS2, DARS, DARS2, CARS2, QARS, EARS2, EPRS, GARS, HARS2, HARS, IARS2, IARS, LARS2, LARS, KARS, MARS, MARS2, MTFMT, FARS2, PARS2, SARS2, TARS, TARS2, WARS, VARS2, VARS

Subsystem: Aminoacyl-tRNA biosynthesis